Geraniol degradation in Escherichia coli (strain ATCC 9637 / CCM 2024 / DSM 1116 / NCIMB 8666 / NRRL B-766 / W)
Subsystem of Path2Models BMID000000142511, a genome-scale metabolic model of Escherichia coli (strain ATCC 9637 / CCM 2024 / DSM 1116 / NCIMB 8666 / NRRL B-766 / W). It holds 4 reactions and 4 genes.
The model assigns no subsystems; reactions are grouped by the KEGG pathway of their KEGG reaction, so a group may be only a fragment of its pathway. Arrows are two-way because the pipeline did not curate directions.

- CoA + 5-methyl-3-oxo-4-hexenoyl-CoA <=> acetyl-CoA(4-) + 3-methylbut-2-enoyl-CoA in the intracellular. 3-methylcrotonyl-CoA:acetyl-CoA C-acyltransferase (EC 2.3.1.16), encoded by WFL_12395.
- CoA + 7-methyl-3-oxooct-6-enoyl-CoA OK <=> acetyl-CoA(4-) + 5-methylhex-4-enoyl-CoA in the intracellular. 7-methyl-3-oxo-6-octenoyl-CoA:acetyl-CoA C-acyltransferase (EC 2.3.1.-, 2.3.1.16), encoded by WFL_12395.
- H(+) + NADH(2-) + 5-methyl-3-oxo-4-hexenoyl-CoA <=> 3-hydroxy-5-methylhex-4-enoyl-CoA + NAD(+) in the intracellular. 3-hydroxy-5-methylhex-4-enoyl-CoA:NAD+ oxidoreductase (EC 1.1.1.35), encoded by WFL_12390 or WFL_20230.
- H2O + (2E)-5-methylhexa-2,4-dienoyl-CoA <=> 3-hydroxy-5-methylhex-4-enoyl-CoA in the intracellular. 3-hydroxy-5-methylhex-4-enoyl-CoA hydro-lyase (EC 4.2.1.-, 4.2.1.17), encoded by WFL_07460 or WFL_12390 or WFL_20230.